Published model iND750: genome-scale metabolic model of Saccharomyces cerevisiae S288C

The model has 1266 reactions, 1061 metabolites and 750 genes. Metabolites by compartment: cytosol 577, mitochondria 216, extraorganism 116, peroxisome 78, nucleus 34, GolgiApparatus 16, endoplasmicReticulum 14, vacuole 10.
The model file names no subsystems; reactions are grouped by the subsystem or pathway that their identifiers have in BiGG, VMH, KEGG or MetaCyc, so a group may be only a fragment of its pathway.

Subsystems (reactions, genes):
- Exchange and demand reactions: 116, 0
- Transport, Mitochondrial: 99, 15
- Transport, extracellular: 89, 76
- Nucleotide Salvage Pathway: 86, 31
- Cofactor and Prosthetic Group Biosynthesis: 54, 39
- Transport, Peroxisomal: 38, 4
- Reactions with no subsystem: 38, 31
- Sphingolipid metabolism: 33, 14
- tRNA charging: 33, 35
- Arginine and proline metabolism: 32, 23
- Alternate Carbon Metabolism: 31, 34
- Phospholipid Biosynthesis: 29, 22
- Fatty Acid Degradation: 26, 5
- Fatty acid biosynthesis: 25, 11
- Transport: 25, 24
- Purine and Pyrimidine Biosynthesis: 25, 28
- Tyrosine, Tryptophan, and Phenylalanine Metabolism: 25, 21
- Transport, Nuclear: 23, 0
- Fatty Acid Metabolism: 22, 13
- Valine, leucine, and isoleucine metabolism: 19, 12
- Folate Metabolism: 19, 17
- Citric Acid Cycle: 17, 25
- Glycolysis / Gluconeogenesis: 17, 30
- Pyruvate metabolism: 16, 23
- Methionine Metabolism: 16, 15
- Sterol Metabolism: 14, 10
- Threonine and Lysine Metabolism: 12, 10
- Oxidative Phosphorylation: 12, 68
- Pentose phosphate pathway: 12, 17
- Histidine metabolism: 11, 13
- Glutamate metabolism: 11, 13
- Tryptophan metabolism: 10, 6
- Transport, Endoplasmic Reticular: 10, 0
- Galactose metabolism: 10, 7
- NAD Biosynthesis: 10, 9
- Thiamine metabolism: 9, 2
- Alanine and Aspartate Metabolism: 9, 10
- Quinone Biosynthesis: 9, 15
- Other Amino Acid Metabolism: 7, 8
- Pantothenate and CoA biosynthesis: 7, 3
- Glycine, serine and threonine metabolism: 7, 6
- Transport, Vacuolar: 7, 0
- Glycoprotein Metabolism: 7, 16
- Sterol Biosynthesis: 7, 5
- Glycine and Serine Metabolism: 7, 12
- Tyrosine metabolism: 6, 2
- Cysteine Metabolism: 6, 7
- Fatty acid elongation: 6, 4
- Fructose and mannose metabolism: 6, 7
- Urea cycle/amino group metabolism: 5, 5
- Riboflavin metabolism: 5, 4
- Nucleotides: 5, 5
- Glycerolipid metabolism: 5, 5
- Glycerophospholipid metabolism: 5, 5
- Anaplerotic Reactions: 5, 6
- Heme Biosynthesis: 4, 2
- Transport, Golgi Apparatus: 4, 0
- Fatty acid activation: 4, 3
- Cholesterol metabolism: 4, 3
- Starch and sucrose metabolism: 3, 10
- Purine metabolism: 3, 3
- Nitrogen metabolism: 3, 3
- Fatty acid oxidation: 3, 2
- Cell Envelope Biosynthesis: 3, 5
- Aminosugars metabolism: 2, 2
- Membrane Lipid Metabolism: 2, 2
- Arabinose Metabolism: 2, 1
- Pentose and glucuronate interconversions: 2, 2
- Proline Metabolism: 2, 1
- Purine synthesis: 2, 2
- Methylglyoxal Metabolism: 2, 2
- NAD Metabolism: 2, 1
- Vitamin B6 metabolism: 2, 1
- Lysine metabolism: 1, 0
- IMP Biosynthesis: 1, 1
- Asparagine metabolism: 1, 4
- Glycine, serine, alanine, and threonine metabolism: 1, 1
- Biomass and maintenance functions: 1, 0
- Steroid biosynthesis: 1, 1
- ROS Detoxification: 1, 1
- Nucleotide Metabolism: 1, 2
- Pyrimidine metabolism: 1, 1
- Methane metabolism: 1, 3
- GlycolysisGluconeogenesis: 1, 1
- Glutathione metabolism: 1, 3
- Butanoate metabolism: 1, 0
- --: 1, 0
- C5-Branched dibasic acid metabolism: 1, 2
- Inositol phosphate metabolism: 1, 1
- Nicotinate and nicotinamide metabolism: 1, 1
- TCA cycle: 1, 2
- Pyridoxine Metabolism: 1, 1
- D-Alanine metabolism: 1, 0
- Methionine and cysteine metabolism: 1, 0
- Xylose Metabolism: 1, 1

Biomass reaction biomass_SC4_bal: 1.1348 1,3-beta-D-Glucan + 0.4588 L-Alanine + 0.046 AMP + 0.1607 L-Arginine + 0.1017 L-Asparagine + 0.2975 L-Aspartate + 59.276 ATP + 0.0447 CMP + 0.0066 L-Cysteine + 0.0036 dAMP + 0.0024 dCMP + 0.0024 dGMP + 0.0036 dTMP + 0.0007 Ergosterol + 0.1054 L-Glutamine + 0.3018 L-Glutamate + 0.2904 Glycine + 0.5185 Glycogen + 0.046 GMP + 59.276 H2O + 0.0663 L-Histidine + 0.1927 L-Isoleucine + 0.2964 L-Leucine + 0.2862 L-Lysine + 0.8079 Mannan + 0.0507 L-Methionine + 6e-06 Phosphatidate, yeast-specific + 6e-05 Phosphatidylcholine, yeast-specific + 4.5e-05 phosphatidylethanolamine, yeast-specific + 0.1339 L-Phenylalanine + 0.1647 L-Proline + 1.7e-05 phosphatidylserine, yeast-specific + 5.3e-05 phosphatidyl-1D-myo-inositol, yeast-specific + 0.1854 L-Serine + 0.02 Sulfate + 0.1914 L-Threonine + 0.0234 Trehalose + 6.6e-05 triglyceride, yeast-specific + 0.0284 L-Tryptophan + 0.102 L-Tyrosine + 0.0599 UMP + 0.2646 L-Valine + 0.0015 zymosterol => 59.276 ADP + 58.7162 H+ + 59.305 Phosphate